Terpenoid backbone biosynthesis in Escherichia coli 88 0221
Subsystem of AGORA2 Escherichia coli 88 0221, a genome-scale metabolic model of Escherichia coli 88 0221, version 2.01. It holds 20 reactions and 17 genes.

- Glyceraldehyde 3-phosphate + H+ + Pyruvate => CO2 + 1-deoxy-D-xylulose 5-phosphate in the cytosol. 1-deoxy-D-xylulose 5-phosphate synthase (EC 4.1.3.37), encoded by 1005397.3.735.peg.
- 1-deoxy-D-xylulose 5-phosphate + H+ + NADPH <=> 2-C-methyl-D-erythritol 4-phosphate + NADP+ in the cytosol. 1-deoxy-D-xylulose reductoisomerase, reversible (EC 1.1.1.267), encoded by BD07_RS21760 or WP_000811924.1.
- 2-C-methyl-D-erythritol 4-phosphate + CTP + H+ => 4-(cytidine 5-diphospho)-2-C-methyl-D-erythritol + Diphosphate in the cytosol. 2-C-methyl-D-erythritol 4-phosphate cytidylyltransferase (EC 2.7.7.60), encoded by BD07_RS07405 or WP_000246158.1.
- 4-(cytidine 5-diphospho)-2-C-methyl-D-erythritol + ATP => 2-phospho-4-(cytidine 5-diphospho)-2-C-methyl-D-erythritol + ADP + H+ in the cytosol. 4-(cytidine 5-diphospho)-2-C-methyl-D-erythritol kinase (EC 2.7.1.148), encoded by BD07_RS15725.
- 2-phospho-4-(cytidine 5-diphospho)-2-C-methyl-D-erythritol => 2-C-methyl-D-erythritol 2,4-cyclodiphosphate + CMP in the cytosol. 2-C-methyl-D-erythritol 2,4-cyclodiphosphate synthase (EC 4.6.1.12), encoded by WP_001219242.1 or BD07_RS07410.
- 2-C-methyl-D-erythritol 2,4-cyclodiphosphate + NADH => 1-hydroxy-2-methyl-2-(E)-butenyl 4-diphosphate + H2O + NAD+ in the cytosol. 2C-methyl-D-erythritol 2,4 cyclodiphosphate dehydratase (EC 1.17.7.1), encoded by BD07_RS08355.
- 1-hydroxy-2-methyl-2-(E)-butenyl 4-diphosphate + H+ + NADH => Dimethylallyl diphosphate + H2O + NAD+ in the cytosol. 1-hydroxy-2-methyl-2-(E)-butenyl 4-diphosphate reductase (dmpp) (EC 1.17.1.2), encoded by BD07_RS22455 or WP_001166395.1.
- Aspulvinone E + 2 Dimethylallyl diphosphate <=> Aspulvinone H + 2 Diphosphate in the cytosol. Dimethylallyl-diphosphate:aspulvinone-E dimethylallyltransferase, encoded by BD07_RS00880.
- 1-hydroxy-2-methyl-2-(E)-butenyl 4-diphosphate + H+ + NADPH <=> Dimethylallyl diphosphate + H2O + NADP+ in the cytosol. 4-hydroxy-3-methylbut-2-enyl diphosphate reductase (NADP), reversible (EC 1.17.1.2), encoded by BD07_RS22455 or WP_001166395.1.
- Dimethylallyl diphosphate + Leachianone G <=> Diphosphate + Sophoraflavanone G in the cytosol. dimethylallyl-diphosphate:leachianone-G 2-dimethylallyltransferase, encoded by BD07_RS00160.
- Dimethylallyl diphosphate + Naringenin <=> Flavaprenin + Diphosphate in the cytosol. dimethylallyl-diphosphate:naringenin 8-dimethylallyltransferase, encoded by BD07_RS01445.
- 1-hydroxy-2-methyl-2-(E)-butenyl 4-diphosphate + H+ + NADH => H2O + Isopentenyl diphosphate + NAD+ in the cytosol. 1-hydroxy-2-methyl-2-(E)-butenyl 4-diphosphate reductase (ipdp) (EC 1.17.1.2), encoded by BD07_RS22455 or WP_001166395.1.
- 2-trans,6-trans,10-trans-geranylgeranyl diphosphate(3-) + Isopentenyl diphosphate => all-trans-Pentaprenyl diphosphate + Diphosphate in the cytosol. geranylgeranyltranstransferase (EC 2.5.1.81), encoded by WP_001047341.1 or BD07_RS05230.
- Isopentenyl diphosphate + all-trans-Pentaprenyl diphosphate => all-trans-Hexaprenyl diphosphate + Diphosphate in the cytosol. trans-pentaprenyltranstransferase (EC 2.5.1.90), encoded by BD07_RS05230 or WP_001047341.1.
- all-trans-Hexaprenyl diphosphate + Isopentenyl diphosphate => all-trans-Heptaprenyl diphosphate + Diphosphate in the cytosol. trans-hexaprenyltranstransferase (EC 2.5.1.30), encoded by WP_001047341.1 or BD07_RS05230.
- all-trans-Heptaprenyl diphosphate + Isopentenyl diphosphate => all-trans-Octaprenyl diphosphate + Diphosphate in the cytosol. all-trans-Heptaprenyltransferase (EC 2.5.1.90), encoded by BD07_RS05230 or WP_001047341.1.
- Farnesyl diphosphate + 4 Isopentenyl diphosphate => all-trans-Heptaprenyl diphosphate + 4 Diphosphate in the cytosol. prenyl transferase (EC 2.5.1.30), no gene assigned.
- 1-hydroxy-2-methyl-2-(E)-butenyl 4-diphosphate + H+ + NADPH => H2O + Isopentenyl diphosphate + NADP+ in the cytosol. isopentenyl-diphosphateNAD(P)+ oxidoreductase (EC 1.17.1.2), encoded by BD07_RS22455 or WP_001166395.1.
- H2O + O2 + Prenyl-L-cysteine => L-cysteine + Hydrogen peroxide + Prenal in the cytosol. S-prenyl-L-cysteine:oxygen oxidoreductase, encoded by WP_001301936.1.
- 4-hydroxybenzoate + all-trans-Nonaprenyl diphosphate; solanesyl diphosphate <=> Nonaprenyl-4-hydroxybenzoate + Diphosphate in the cytosol. solanesyl-diphosphate:4-hydroxybenzoate nonaprenyltransferase, encoded by BD07_RS00880.

Genes: BD07_RS15725, BD07_RS00880, BD07_RS22455, WP_001166395.1, BD07_RS21760, WP_000811924.1, 1005397.3.735.peg, WP_001047341.1, BD07_RS05230, BD07_RS00160, BD07_RS08355, WP_001219242.1, BD07_RS07410, BD07_RS07405, WP_000246158.1, BD07_RS01445, WP_001301936.1